AGORA2 Thermus scotoductus KI2: Sulfur metabolism
Organism: Thermus scotoductus KI2
3 reactions and 6 genes.

1. Sulfite reductase (ferredoxin) (FXXRDO), EC 1.8.7.1
   3 Oxidized ferredoxin + 3 H2O + Hydrogen sulfide ⇌ 3 Reduced ferredoxin + 2 H+ + Sulfite  (cytosol)
   Genes: N686_RS02705

2. AMP,sulfite:thioredoxin-disulfide oxidoreductase(adenosine-5-phosphosulfate-forming) (PAAMOR), EC 1.8.4.10
   H2O + Phosphoadenosine phosphosulfate + Reduced thioredoxin → AMP + 2 H+ + phosphate + Sulfite + Oxidized thioredoxin  (cytosol)
   Genes: N686_RS02690 and N686_RS02690

3. Thioredoxin reductase (EC 1.8.1.9) (TRDRr)
   H+ + NADPH + Oxidized thioredoxin ⇌ NADP+ + Reduced thioredoxin  (cytosol)
   Genes: N686_RS06345 or N686_RS08700 or N686_RS08055 or N686_RS01010

Genes: N686_RS02705, N686_RS02690, N686_RS06345, N686_RS08700, N686_RS08055, N686_RS01010